Vitamin B6 metabolism in Comamonas testosteroni NBRC 100989
Subsystem of AGORA2 Comamonas testosteroni NBRC 100989, a genome-scale metabolic model of Comamonas testosteroni NBRC 100989, version 2.01. It holds 12 reactions and 13 genes.

1. pyridoxine 5-phosphate synthase (PDX5PSYN), EC 2.6.99.2
   3-Amino-2-oxopropyl phosphate + 1-deoxy-D-xylulose 5-phosphate -> 2 H2O + H+ + Pyridoxine 5-phosphate + phosphate  (cytosol)
   Genes: 1111078.3.3936.peg

2. Pyridoxine 5-Phosphate Oxidase (PDX5PO), EC 1.4.3.5
   O2 + Pyridoxine 5-phosphate -> Hydrogen peroxide + Pyridoxal 5-phosphate  (cytosol)
   Genes: 1111078.3.448.peg

3. pyridoxine 5-phosphate oxidase (anaerboic (PDX5PO2), EC 1.4.3.5
   NAD+ + Pyridoxine 5-phosphate -> H+ + NADH + Pyridoxal 5-phosphate  (cytosol)

4. Erythronate 4-phosphate (4per) dehydrogenase (PERD), EC 1.1.1.290
   4-Phospho-D-erythronate + NAD+ <-> H+ + NADH + 2-Oxo-3-hydroxy-4-phosphobutanoate  (cytosol)
   Genes: 1111078.3.1232_4.peg or 1111078.3.4977_4.peg or 1111078.3.596_4.peg

5. O-Phospho-4-hydroxy-L-threonine:2-oxoglutarate aminotransferase (OHPBAT), EC 2.6.1.52
   L-glutamate + 2-Oxo-3-hydroxy-4-phosphobutanoate <-> 2-Oxoglutarate + O-Phospho-4-hydroxy-L-threonine  (cytosol)
   Genes: 1111078.3.2878.peg

6. 4-Hydroxy-L-threonine synthase (4HTHRS), EC 4.2.3.1
   H2O + O-Phospho-4-hydroxy-L-threonine -> 4-Hydroxy-L-threonine + phosphate  (cytosol)
   Genes: COMTE_RS19980

7. NAD-dependent threonine 4-phosphate dehydrogenase (PHTHRDH), EC 1.1.1.262
   NAD+ + O-Phospho-4-hydroxy-L-threonine <-> 2-Amino-3-oxo-4-phosphonooxybutyrate + H+ + NADH  (cytosol)
   Genes: 1111078.3.1737_6.peg or 1111078.3.4037_6.peg or 1111078.3.4910_6.peg

8. Pyridoxine biosynthesis glutamine amidotransferase (PLPS), EC 2.4.2.-
   Glyceraldehyde 3-phosphate + L-glutamine + D-ribulose 5-phosphate(2-) -> L-glutamate + 3 H2O + H+ + phosphate + Pyridoxal 5-phosphate  (cytosol)

9. Pyridoxamine Kinase (PYDAMK), EC 2.7.1.35
   ATP + Pyridoxamine -> ADP + H+ + Pyridoxamine 5-phosphate  (cytosol)
   Genes: COMTE_RS19275

10. Pyridoxamine 5-Phosphate Oxidase (PYAM5POr), EC 1.4.3.5
   H2O + O2 + Pyridoxamine 5-phosphate -> Hydrogen peroxide + Ammonium + Pyridoxal 5-phosphate  (cytosol)
   Genes: COMTE_RS02475

11. Pyridoxal Kinase (PYDXK), EC 2.7.1.35
   ATP + Pyridoxal -> ADP + H+ + Pyridoxal 5-phosphate  (cytosol)
   Genes: 1111078.3.3755_11.peg

12. Pyridoxine Kinase (PYDXNK), EC 2.7.1.35
   ATP + Pyridoxine -> ADP + H+ + Pyridoxine 5-phosphate  (cytosol)
   Genes: COMTE_RS19275

Genes: COMTE_RS19980, 1111078.3.2878.peg, 1111078.3.448.peg, 1111078.3.3936.peg, 1111078.3.1232_4.peg, 1111078.3.4977_4.peg, 1111078.3.596_4.peg, 1111078.3.1737_6.peg, 1111078.3.4037_6.peg, 1111078.3.4910_6.peg, COMTE_RS02475, COMTE_RS19275, 1111078.3.3755_11.peg